universal_model_io (krotlkpt/D_glgC_FBA): Galactoglycerolipid metabolism (part 1 of 3)
Organism: an organism or community that the file does not name
299 reactions.
The model file names no subsystems; reactions are grouped by the subsystem or pathway that their identifiers have in BiGG, VMH, KEGG or MetaCyc, so a group may be only a fragment of its pathway.

reaction | equation | compartment | EC | gene rule | PMID
Monoglucosyldiacylglycerol synthase(16:1(9Z)/16:0) | 1,2-Diacyl-sn-glycerol(16:1(9Z)/16:0) + UDPglucose -> 1,2-Diacyl-3-O-(beta-D-glucopyranosyl)-sn-glycerol(16:1(9Z)/16:0) + H+ + UDP C9H11N2O12P2 | cytosol | - | - | -
Monoglucosyldiacylglycerol epimerase(16:1(9Z)/16:0) | 1,2-Diacyl-3-O-(beta-D-glucopyranosyl)-sn-glycerol(16:1(9Z)/16:0) -> 1,2-Diacyl-3-O-galactosyl-sn-glycerol(16:1(9Z)/16:0) | cytosol | - | - | -
UDP-galactose-dependent DGDG synthase(16:1(9Z)/16:0) | 1,2-Diacyl-3-O-galactosyl-sn-glycerol(16:1(9Z)/16:0) + UDPgalactose -> Digalactosyl-diacylglycerol(16:1(9Z)/16:0) + H+ + UDP C9H11N2O12P2 | cytosol | - | - | -
Monoglucosyldiacylglycerol synthase(16:1(9Z)/16:1(9Z)) | 1,2-Diacyl-sn-glycerol (dihexadec-9-enoyl, n-C16:1) + UDPglucose -> 1,2-Diacyl-3-O-(beta-D-glucopyranosyl)-sn-glycerol(16:1(9Z)/16:1(9Z)) + H+ + UDP C9H11N2O12P2 | cytosol | - | - | -
Monoglucosyldiacylglycerol epimerase(16:1(9Z)/16:1(9Z)) | 1,2-Diacyl-3-O-(beta-D-glucopyranosyl)-sn-glycerol(16:1(9Z)/16:1(9Z)) -> 1,2-Diacyl-3-beta-D-galactosyl-sn-glycerol (n-C16 1) | cytosol | - | - | -
UDP-galactose-dependent DGDG synthase(16:1(9Z)/16:1(9Z)) | 1,2-Diacyl-3-beta-D-galactosyl-sn-glycerol (n-C16 1) + UDPgalactose -> Digalactosyl-diacylglycerol(n-C16 1) + H+ + UDP C9H11N2O12P2 | cytosol | - | - | -
Monoglucosyldiacylglycerol synthase(18:1(9Z)/16:0) | 1,2-Diacyl-sn-glycerol (1-(9Z)-octadecenoyl,2-hexadecanoyl, 18:1(9Z)/16:0) + UDPglucose -> 1,2-Diacyl-3-O-(beta-D-glucopyranosyl)-sn-glycerol(18:1(9Z)/16:0) + H+ + UDP C9H11N2O12P2 | cytosol | - | - | -
Monoglucosyldiacylglycerol epimerase(18:1(9Z)/16:0) | 1,2-Diacyl-3-O-(beta-D-glucopyranosyl)-sn-glycerol(18:1(9Z)/16:0) -> Monogalactosyldiacylglycerol (1-(9Z)-octadecenoyl,2-hexadecanoyl, 18:1(9Z)/16:0) | cytosol | - | - | -
UDP-galactose-dependent DGDG synthase(18:1(9Z)/16:0) | Monogalactosyldiacylglycerol (1-(9Z)-octadecenoyl,2-hexadecanoyl, 18:1(9Z)/16:0) + UDPgalactose -> Digalactosyl-diacylglycerol(18:1(9Z)/16:0) + H+ + UDP C9H11N2O12P2 | cytosol | - | - | -
Glycerol-3-phosphate: acyl-ACP acyltransferase (14:0) | Glycerol 3-phosphate + Myristoyl-ACP (n-C14:0ACP) -> 1-tetradecanoyl-sn-glycerol 3-phosphate + Acyl carrier protein | chloroplast | 2.3.1.15 | - | -
1-Tetradecanoyl-sn-glycerol-3-phosphate O-acyltransferase (16:0) (ACP Substrate) | 1-tetradecanoyl-sn-glycerol 3-phosphate + Palmitoyl-ACP (n-C16:0ACP) -> Acyl carrier protein + 1-tetradecanoyl-2-hexadecanoyl-sn-glycerol-3-phosphate | chloroplast | - | - | -
Phosphatidate phosphatase(14:0/16:0) chloroplast | H2O + 1-tetradecanoyl-2-hexadecanoyl-sn-glycerol-3-phosphate -> 1,2-Diacyl-sn-glycerol(14:0/16:0) + Phosphate | chloroplast | - | - | -
Monogalactosyldiacylglycerol synthase(14:0/16:0) | 1,2-Diacyl-sn-glycerol(14:0/16:0) + UDPgalactose -> H+ + 1,2-Diacyl-3-O-galactosyl-sn-glycerol(14:0/16:0) + UDP C9H11N2O12P2 | chloroplast | - | - | -
Galactolipid galactosyltransferase(16:1(9Z)/16:1(9Z)) | 1,2-Diacyl-3-O-galactosyl-sn-glycerol(14:0/16:0) + 1,2-Diacyl-3-beta-D-galactosyl-sn-glycerol (n-C16 1) -> 1,2-Diacyl-sn-glycerol(14:0/16:0) + Digalactosyl-diacylglycerol(n-C16 1) | chloroplast | - | - | -
Galactolipid acylhydrolase (DGDG)(16:1(9Z)/16:1(9Z)) | Digalactosyl-diacylglycerol(n-C16 1) + 2 H2O -> 3-(6-O-alpha-D-galactosyl-beta-D-Galactosyl)-sn-glycerol + 2 H+ + 2 Hexadecenoate (n-C16:1) | chloroplast | - | - | -
Galactolipid galactosyltransferase(18:1(9Z)/16:1(9Z)) | 1,2-Diacyl-3-O-galactosyl-sn-glycerol(14:0/16:0) + Monogalactosyldiacylglycerol (1-(9Z)-octadecenoyl,2-(9Z)-hexadecenoyl, 18:1(9Z)/16:1(9Z)) -> 1,2-Diacyl-sn-glycerol(14:0/16:0) + Digalactosyldiacylglycerol (1-(9Z)-octadecenoyl,2-(9Z)-hexadecenoyl, 18:1(9Z)/16:1(9Z)) | chloroplast | - | - | -
Galactolipid acylhydrolase (DGDG)(18:1(9Z)/16:1(9Z)) | Digalactosyldiacylglycerol (1-(9Z)-octadecenoyl,2-(9Z)-hexadecenoyl, 18:1(9Z)/16:1(9Z)) + 2 H2O -> 3-(6-O-alpha-D-galactosyl-beta-D-Galactosyl)-sn-glycerol + 2 H+ + Hexadecenoate (n-C16:1) + Octadecenoate (n-C18:1) | chloroplast | - | - | -
Galactolipid galactosyltransferase(18:1(9Z)/16:2(9Z,12Z)) | 1,2-Diacyl-3-O-galactosyl-sn-glycerol(14:0/16:0) + 1,2-Diacyl-3-O-galactosyl-sn-glycerol(18:1(9Z)/16:2(9Z,12Z)) -> 1,2-Diacyl-sn-glycerol(14:0/16:0) + Digalactosyl-diacylglycerol(18:1(9Z)/16:2(9Z,12Z)) | chloroplast | - | - | -
Galactolipid acylhydrolase (DGDG)(18:1(9Z)/16:2(9Z,12Z)) | Digalactosyl-diacylglycerol(18:1(9Z)/16:2(9Z,12Z)) + 2 H2O -> 3-(6-O-alpha-D-galactosyl-beta-D-Galactosyl)-sn-glycerol + 2 H+ + (9Z,12Z)-hexadecadienoate + Octadecenoate (n-C18:1) | chloroplast | - | - | -
Galactolipid galactosyltransferase(20:5(5Z,8Z,11Z,14Z,17Z)/16:2(9Z,12Z)) | 1,2-Diacyl-3-O-galactosyl-sn-glycerol(14:0/16:0) + 1,2-Diacyl-3-O-galactosyl-sn-glycerol(20:5(5Z,8Z,11Z,14Z,17Z)/16:2(9Z,12Z)) -> 1,2-Diacyl-sn-glycerol(14:0/16:0) + Digalactosyl-diacylglycerol(20:5(5Z,8Z,11Z,14Z,17Z)/16:2(9Z,12Z)) | chloroplast | - | - | -
Galactolipid acylhydrolase (DGDG)(20:5(5Z,8Z,11Z,14Z,17Z)/16:2(9Z,12Z)) | Digalactosyl-diacylglycerol(20:5(5Z,8Z,11Z,14Z,17Z)/16:2(9Z,12Z)) + 2 H2O -> 3-(6-O-alpha-D-galactosyl-beta-D-Galactosyl)-sn-glycerol + 2 H+ + (9Z,12Z)-hexadecadienoate + Timnodonic acid C20:5, n-3 | chloroplast | - | - | -
Galactolipid galactosyltransferase(16:1(9Z)/16:0) | 1,2-Diacyl-3-O-galactosyl-sn-glycerol(14:0/16:0) + 1,2-Diacyl-3-O-galactosyl-sn-glycerol(16:1(9Z)/16:0) -> 1,2-Diacyl-sn-glycerol(14:0/16:0) + Digalactosyl-diacylglycerol(16:1(9Z)/16:0) | chloroplast | - | - | -
Galactolipid acylhydrolase (DGDG)(16:1(9Z)/16:0) | Digalactosyl-diacylglycerol(16:1(9Z)/16:0) + 2 H2O -> 3-(6-O-alpha-D-galactosyl-beta-D-Galactosyl)-sn-glycerol + 2 H+ + Hexadecanoate (n-C16:0) + Hexadecenoate (n-C16:1) | chloroplast | - | - | -
Galactolipid galactosyltransferase(20:5(5Z,8Z,11Z,14Z,17Z)/16:0) | 1,2-Diacyl-3-O-galactosyl-sn-glycerol(14:0/16:0) + 1,2-Diacyl-3-O-galactosyl-sn-glycerol(20:5(5Z,8Z,11Z,14Z,17Z)/16:0) -> 1,2-Diacyl-sn-glycerol(14:0/16:0) + Digalactosyl-diacylglycerol(20:5(5Z,8Z,11Z,14Z,17Z)/16:0) | chloroplast | - | - | -
Galactolipid acylhydrolase (DGDG)(20:5(5Z,8Z,11Z,14Z,17Z)/16:0) | Digalactosyl-diacylglycerol(20:5(5Z,8Z,11Z,14Z,17Z)/16:0) + 2 H2O -> 3-(6-O-alpha-D-galactosyl-beta-D-Galactosyl)-sn-glycerol + 2 H+ + Hexadecanoate (n-C16:0) + Timnodonic acid C20:5, n-3 | chloroplast | - | - | -
Galactolipid galactosyltransferase(20:5(5Z,8Z,11Z,14Z,17Z)/16:1(9Z)) | 1,2-Diacyl-3-O-galactosyl-sn-glycerol(14:0/16:0) + 1,2-Diacyl-3-O-galactosyl-sn-glycerol(20:5(5Z,8Z,11Z,14Z,17Z)/16:1(9Z)) -> 1,2-Diacyl-sn-glycerol(14:0/16:0) + Digalactosyl-diacylglycerol(20:5(5Z,8Z,11Z,14Z,17Z)/16:1(9Z)) | chloroplast | - | - | -
Galactolipid acylhydrolase (DGDG)(20:5(5Z,8Z,11Z,14Z,17Z)/16:1(9Z)) | Digalactosyl-diacylglycerol(20:5(5Z,8Z,11Z,14Z,17Z)/16:1(9Z)) + 2 H2O -> 3-(6-O-alpha-D-galactosyl-beta-D-Galactosyl)-sn-glycerol + 2 H+ + Hexadecenoate (n-C16:1) + Timnodonic acid C20:5, n-3 | chloroplast | - | - | -
Galactolipid galactosyltransferase(18:1(9Z)/16:3(6Z,9Z,12Z)) | 1,2-Diacyl-3-O-galactosyl-sn-glycerol(14:0/16:0) + 1,2-Diacyl-3-O-galactosyl-sn-glycerol(18:1(9Z)/16:3(6Z,9Z,12Z)) -> 1,2-Diacyl-sn-glycerol(14:0/16:0) + Digalactosyl-diacylglycerol(18:1(9Z)/16:3(6Z,9Z,12Z)) | chloroplast | - | - | -
Galactolipid acylhydrolase (DGDG)(18:1(9Z)/16:3(6Z,9Z,12Z)) | Digalactosyl-diacylglycerol(18:1(9Z)/16:3(6Z,9Z,12Z)) + 2 H2O -> 3-(6-O-alpha-D-galactosyl-beta-D-Galactosyl)-sn-glycerol + 2 H+ + (6Z,9Z,12Z)-hexadecatrienoate (C16:3) + Octadecenoate (n-C18:1) | chloroplast | - | - | -
Galactolipid galactosyltransferase(20:5(5Z,8Z,11Z,14Z,17Z)/16:3(6Z,9Z,12Z)) | 1,2-Diacyl-3-O-galactosyl-sn-glycerol(14:0/16:0) + 1,2-Diacyl-3-O-galactosyl-sn-glycerol(20:5(5Z,8Z,11Z,14Z,17Z)/16:3(6Z,9Z,12Z)) -> 1,2-Diacyl-sn-glycerol(14:0/16:0) + Digalactosyl-diacylglycerol(20:5(5Z,8Z,11Z,14Z,17Z)/16:3(6Z,9Z,12Z)) | chloroplast | - | - | -
Galactolipid acylhydrolase (DGDG)(20:5(5Z,8Z,11Z,14Z,17Z)/16:3(6Z,9Z,12Z)) | Digalactosyl-diacylglycerol(20:5(5Z,8Z,11Z,14Z,17Z)/16:3(6Z,9Z,12Z)) + 2 H2O -> 3-(6-O-alpha-D-galactosyl-beta-D-Galactosyl)-sn-glycerol + 2 H+ + (6Z,9Z,12Z)-hexadecatrienoate (C16:3) + Timnodonic acid C20:5, n-3 | chloroplast | - | - | -
Galactolipid acylhydrolase (MGDG)(14:0/16:0) | 2 H2O + 1,2-Diacyl-3-O-galactosyl-sn-glycerol(14:0/16:0) -> Galactosylglycerol C9H18O8 + 2 H+ + Hexadecanoate (n-C16:0) + Tetradecanoate (n-C14:0) | chloroplast | - | - | -
1-Tetradecanoyl-sn-glycerol-3-phosphate O-acyltransferase (16:1(9Z)) (ACP Substrate) | 1-tetradecanoyl-sn-glycerol 3-phosphate + Cis-hexadec-9-enoyl-[acyl-carrier protein] (n-C16:1) -> Acyl carrier protein + 1-tetradecanoyl-2-9-hexadecenoyl-sn-glycerol-3-phosphate | chloroplast | - | - | -
Phosphatidate phosphatase(14:0/16:1(9Z)) chloroplast | H2O + 1-tetradecanoyl-2-9-hexadecenoyl-sn-glycerol-3-phosphate -> 1,2-Diacyl-sn-glycerol(14:0/16:1(9Z)) + Phosphate | chloroplast | - | - | -
Monogalactosyldiacylglycerol synthase(14:0/16:1(9Z)) | 1,2-Diacyl-sn-glycerol(14:0/16:1(9Z)) + UDPgalactose -> H+ + 1,2-Diacyl-3-O-galactosyl-sn-glycerol(14:0/16:1(9Z)) + UDP C9H11N2O12P2 | chloroplast | - | - | -
Delta-12 desaturase (14:0/16:2(9Z,12Z))(MGDG sn-2) | 2 Reduced ferredoxin + 2 H+ + 1,2-Diacyl-3-O-galactosyl-sn-glycerol(14:0/16:1(9Z)) + O2 -> 2 Oxidized ferredoxin + 2 H2O + 1,2-Diacyl-3-O-galactosyl-sn-glycerol(14:0/16:2(9Z,12Z)) | chloroplast | - | - | -
Galactolipid galactosyltransferase(16:1(9Z)/16:1(9Z)) | 1,2-Diacyl-3-O-galactosyl-sn-glycerol(14:0/16:2(9Z,12Z)) + 1,2-Diacyl-3-beta-D-galactosyl-sn-glycerol (n-C16 1) -> 1,2-Diacyl-sn-glycerol(14:0/16:2(9Z,12Z)) + Digalactosyl-diacylglycerol(n-C16 1) | chloroplast | - | - | -
Monogalactosyldiacylglycerol synthase(14:0/16:2(9Z,12Z)) | 1,2-Diacyl-sn-glycerol(14:0/16:2(9Z,12Z)) + UDPgalactose -> H+ + 1,2-Diacyl-3-O-galactosyl-sn-glycerol(14:0/16:2(9Z,12Z)) + UDP C9H11N2O12P2 | chloroplast | - | - | -
Galactolipid galactosyltransferase(18:1(9Z)/16:1(9Z)) | 1,2-Diacyl-3-O-galactosyl-sn-glycerol(14:0/16:2(9Z,12Z)) + Monogalactosyldiacylglycerol (1-(9Z)-octadecenoyl,2-(9Z)-hexadecenoyl, 18:1(9Z)/16:1(9Z)) -> 1,2-Diacyl-sn-glycerol(14:0/16:2(9Z,12Z)) + Digalactosyldiacylglycerol (1-(9Z)-octadecenoyl,2-(9Z)-hexadecenoyl, 18:1(9Z)/16:1(9Z)) | chloroplast | - | - | -
Galactolipid galactosyltransferase(20:5(5Z,8Z,11Z,14Z,17Z)/16:0) | 1,2-Diacyl-3-O-galactosyl-sn-glycerol(14:0/16:2(9Z,12Z)) + 1,2-Diacyl-3-O-galactosyl-sn-glycerol(20:5(5Z,8Z,11Z,14Z,17Z)/16:0) -> 1,2-Diacyl-sn-glycerol(14:0/16:2(9Z,12Z)) + Digalactosyl-diacylglycerol(20:5(5Z,8Z,11Z,14Z,17Z)/16:0) | chloroplast | - | - | -
Delta-6` desaturase (14:0/16:3(6Z,9Z,12Z))(MGDG sn-2) | 2 Reduced ferredoxin + 2 H+ + 1,2-Diacyl-3-O-galactosyl-sn-glycerol(14:0/16:2(9Z,12Z)) + O2 -> 2 Oxidized ferredoxin + 2 H2O + 1,2-Diacyl-3-O-galactosyl-sn-glycerol(14:0/16:3(6Z,9Z,12Z)) | chloroplast | - | - | -
Galactolipid galactosyltransferase(16:1(9Z)/16:1(9Z)) | 1,2-Diacyl-3-O-galactosyl-sn-glycerol(14:0/16:3(6Z,9Z,12Z)) + 1,2-Diacyl-3-beta-D-galactosyl-sn-glycerol (n-C16 1) -> 1,2-Diacyl-sn-glycerol(14:0/16:3(6Z,9Z,12Z)) + Digalactosyl-diacylglycerol(n-C16 1) | chloroplast | - | - | -
Monogalactosyldiacylglycerol synthase(14:0/16:3(6Z,9Z,12Z)) | 1,2-Diacyl-sn-glycerol(14:0/16:3(6Z,9Z,12Z)) + UDPgalactose -> H+ + 1,2-Diacyl-3-O-galactosyl-sn-glycerol(14:0/16:3(6Z,9Z,12Z)) + UDP C9H11N2O12P2 | chloroplast | - | - | -
Galactolipid galactosyltransferase(20:5(5Z,8Z,11Z,14Z,17Z)/16:0) | 1,2-Diacyl-3-O-galactosyl-sn-glycerol(14:0/16:3(6Z,9Z,12Z)) + 1,2-Diacyl-3-O-galactosyl-sn-glycerol(20:5(5Z,8Z,11Z,14Z,17Z)/16:0) -> 1,2-Diacyl-sn-glycerol(14:0/16:3(6Z,9Z,12Z)) + Digalactosyl-diacylglycerol(20:5(5Z,8Z,11Z,14Z,17Z)/16:0) | chloroplast | - | - | -
Galactolipid galactosyltransferase(18:1(9Z)/16:2(9Z,12Z)) | 1,2-Diacyl-3-O-galactosyl-sn-glycerol(14:0/16:3(6Z,9Z,12Z)) + 1,2-Diacyl-3-O-galactosyl-sn-glycerol(18:1(9Z)/16:2(9Z,12Z)) -> 1,2-Diacyl-sn-glycerol(14:0/16:3(6Z,9Z,12Z)) + Digalactosyl-diacylglycerol(18:1(9Z)/16:2(9Z,12Z)) | chloroplast | - | - | -
Galactolipid galactosyltransferase(20:5(5Z,8Z,11Z,14Z,17Z)/16:2(9Z,12Z)) | 1,2-Diacyl-3-O-galactosyl-sn-glycerol(14:0/16:3(6Z,9Z,12Z)) + 1,2-Diacyl-3-O-galactosyl-sn-glycerol(20:5(5Z,8Z,11Z,14Z,17Z)/16:2(9Z,12Z)) -> 1,2-Diacyl-sn-glycerol(14:0/16:3(6Z,9Z,12Z)) + Digalactosyl-diacylglycerol(20:5(5Z,8Z,11Z,14Z,17Z)/16:2(9Z,12Z)) | chloroplast | - | - | -
Galactolipid galactosyltransferase(18:1(9Z)/16:3(6Z,9Z,12Z)) | 1,2-Diacyl-3-O-galactosyl-sn-glycerol(14:0/16:3(6Z,9Z,12Z)) + 1,2-Diacyl-3-O-galactosyl-sn-glycerol(18:1(9Z)/16:3(6Z,9Z,12Z)) -> 1,2-Diacyl-sn-glycerol(14:0/16:3(6Z,9Z,12Z)) + Digalactosyl-diacylglycerol(18:1(9Z)/16:3(6Z,9Z,12Z)) | chloroplast | - | - | -
Galactolipid galactosyltransferase(20:5(5Z,8Z,11Z,14Z,17Z)/16:3(6Z,9Z,12Z)) | 1,2-Diacyl-3-O-galactosyl-sn-glycerol(14:0/16:3(6Z,9Z,12Z)) + 1,2-Diacyl-3-O-galactosyl-sn-glycerol(20:5(5Z,8Z,11Z,14Z,17Z)/16:3(6Z,9Z,12Z)) -> 1,2-Diacyl-sn-glycerol(14:0/16:3(6Z,9Z,12Z)) + Digalactosyl-diacylglycerol(20:5(5Z,8Z,11Z,14Z,17Z)/16:3(6Z,9Z,12Z)) | chloroplast | - | - | -
Galactolipid galactosyltransferase(16:1(9Z)/16:0) | 1,2-Diacyl-3-O-galactosyl-sn-glycerol(14:0/16:3(6Z,9Z,12Z)) + 1,2-Diacyl-3-O-galactosyl-sn-glycerol(16:1(9Z)/16:0) -> 1,2-Diacyl-sn-glycerol(14:0/16:3(6Z,9Z,12Z)) + Digalactosyl-diacylglycerol(16:1(9Z)/16:0) | chloroplast | - | - | -
Galactolipid galactosyltransferase(18:1(9Z)/16:1(9Z)) | 1,2-Diacyl-3-O-galactosyl-sn-glycerol(14:0/16:3(6Z,9Z,12Z)) + Monogalactosyldiacylglycerol (1-(9Z)-octadecenoyl,2-(9Z)-hexadecenoyl, 18:1(9Z)/16:1(9Z)) -> 1,2-Diacyl-sn-glycerol(14:0/16:3(6Z,9Z,12Z)) + Digalactosyldiacylglycerol (1-(9Z)-octadecenoyl,2-(9Z)-hexadecenoyl, 18:1(9Z)/16:1(9Z)) | chloroplast | - | - | -
Galactolipid galactosyltransferase(20:5(5Z,8Z,11Z,14Z,17Z)/16:1(9Z)) | 1,2-Diacyl-3-O-galactosyl-sn-glycerol(14:0/16:3(6Z,9Z,12Z)) + 1,2-Diacyl-3-O-galactosyl-sn-glycerol(20:5(5Z,8Z,11Z,14Z,17Z)/16:1(9Z)) -> 1,2-Diacyl-sn-glycerol(14:0/16:3(6Z,9Z,12Z)) + Digalactosyl-diacylglycerol(20:5(5Z,8Z,11Z,14Z,17Z)/16:1(9Z)) | chloroplast | - | - | -
Galactolipid acylhydrolase (MGDG)(14:0/16:3(6Z,9Z,12Z)) | 2 H2O + 1,2-Diacyl-3-O-galactosyl-sn-glycerol(14:0/16:3(6Z,9Z,12Z)) -> Galactosylglycerol C9H18O8 + 2 H+ + (6Z,9Z,12Z)-hexadecatrienoate (C16:3) + Tetradecanoate (n-C14:0) | chloroplast | - | - | -
Galactolipid galactosyltransferase(16:1(9Z)/16:0) | 1,2-Diacyl-3-O-galactosyl-sn-glycerol(14:0/16:2(9Z,12Z)) + 1,2-Diacyl-3-O-galactosyl-sn-glycerol(16:1(9Z)/16:0) -> 1,2-Diacyl-sn-glycerol(14:0/16:2(9Z,12Z)) + Digalactosyl-diacylglycerol(16:1(9Z)/16:0) | chloroplast | - | - | -
Galactolipid galactosyltransferase(20:5(5Z,8Z,11Z,14Z,17Z)/16:1(9Z)) | 1,2-Diacyl-3-O-galactosyl-sn-glycerol(14:0/16:2(9Z,12Z)) + 1,2-Diacyl-3-O-galactosyl-sn-glycerol(20:5(5Z,8Z,11Z,14Z,17Z)/16:1(9Z)) -> 1,2-Diacyl-sn-glycerol(14:0/16:2(9Z,12Z)) + Digalactosyl-diacylglycerol(20:5(5Z,8Z,11Z,14Z,17Z)/16:1(9Z)) | chloroplast | - | - | -
Galactolipid galactosyltransferase(18:1(9Z)/16:2(9Z,12Z)) | 1,2-Diacyl-3-O-galactosyl-sn-glycerol(14:0/16:2(9Z,12Z)) + 1,2-Diacyl-3-O-galactosyl-sn-glycerol(18:1(9Z)/16:2(9Z,12Z)) -> 1,2-Diacyl-sn-glycerol(14:0/16:2(9Z,12Z)) + Digalactosyl-diacylglycerol(18:1(9Z)/16:2(9Z,12Z)) | chloroplast | - | - | -
Galactolipid galactosyltransferase(20:5(5Z,8Z,11Z,14Z,17Z)/16:2(9Z,12Z)) | 1,2-Diacyl-3-O-galactosyl-sn-glycerol(14:0/16:2(9Z,12Z)) + 1,2-Diacyl-3-O-galactosyl-sn-glycerol(20:5(5Z,8Z,11Z,14Z,17Z)/16:2(9Z,12Z)) -> 1,2-Diacyl-sn-glycerol(14:0/16:2(9Z,12Z)) + Digalactosyl-diacylglycerol(20:5(5Z,8Z,11Z,14Z,17Z)/16:2(9Z,12Z)) | chloroplast | - | - | -
Galactolipid galactosyltransferase(18:1(9Z)/16:3(6Z,9Z,12Z)) | 1,2-Diacyl-3-O-galactosyl-sn-glycerol(14:0/16:2(9Z,12Z)) + 1,2-Diacyl-3-O-galactosyl-sn-glycerol(18:1(9Z)/16:3(6Z,9Z,12Z)) -> 1,2-Diacyl-sn-glycerol(14:0/16:2(9Z,12Z)) + Digalactosyl-diacylglycerol(18:1(9Z)/16:3(6Z,9Z,12Z)) | chloroplast | - | - | -
Galactolipid galactosyltransferase(20:5(5Z,8Z,11Z,14Z,17Z)/16:3(6Z,9Z,12Z)) | 1,2-Diacyl-3-O-galactosyl-sn-glycerol(14:0/16:2(9Z,12Z)) + 1,2-Diacyl-3-O-galactosyl-sn-glycerol(20:5(5Z,8Z,11Z,14Z,17Z)/16:3(6Z,9Z,12Z)) -> 1,2-Diacyl-sn-glycerol(14:0/16:2(9Z,12Z)) + Digalactosyl-diacylglycerol(20:5(5Z,8Z,11Z,14Z,17Z)/16:3(6Z,9Z,12Z)) | chloroplast | - | - | -
Galactolipid acylhydrolase (MGDG)(14:0/16:2(9Z,12Z)) | 2 H2O + 1,2-Diacyl-3-O-galactosyl-sn-glycerol(14:0/16:2(9Z,12Z)) -> Galactosylglycerol C9H18O8 + 2 H+ + (9Z,12Z)-hexadecadienoate + Tetradecanoate (n-C14:0) | chloroplast | - | - | -
Galactolipid galactosyltransferase(16:1(9Z)/16:0) | 1,2-Diacyl-3-O-galactosyl-sn-glycerol(14:0/16:1(9Z)) + 1,2-Diacyl-3-O-galactosyl-sn-glycerol(16:1(9Z)/16:0) -> 1,2-Diacyl-sn-glycerol(14:0/16:1(9Z)) + Digalactosyl-diacylglycerol(16:1(9Z)/16:0) | chloroplast | - | - | -
Galactolipid galactosyltransferase(18:1(9Z)/16:1(9Z)) | 1,2-Diacyl-3-O-galactosyl-sn-glycerol(14:0/16:1(9Z)) + Monogalactosyldiacylglycerol (1-(9Z)-octadecenoyl,2-(9Z)-hexadecenoyl, 18:1(9Z)/16:1(9Z)) -> 1,2-Diacyl-sn-glycerol(14:0/16:1(9Z)) + Digalactosyldiacylglycerol (1-(9Z)-octadecenoyl,2-(9Z)-hexadecenoyl, 18:1(9Z)/16:1(9Z)) | chloroplast | - | - | -
Galactolipid galactosyltransferase(20:5(5Z,8Z,11Z,14Z,17Z)/16:0) | 1,2-Diacyl-3-O-galactosyl-sn-glycerol(14:0/16:1(9Z)) + 1,2-Diacyl-3-O-galactosyl-sn-glycerol(20:5(5Z,8Z,11Z,14Z,17Z)/16:0) -> 1,2-Diacyl-sn-glycerol(14:0/16:1(9Z)) + Digalactosyl-diacylglycerol(20:5(5Z,8Z,11Z,14Z,17Z)/16:0) | chloroplast | - | - | -
Galactolipid galactosyltransferase(20:5(5Z,8Z,11Z,14Z,17Z)/16:1(9Z)) | 1,2-Diacyl-3-O-galactosyl-sn-glycerol(14:0/16:1(9Z)) + 1,2-Diacyl-3-O-galactosyl-sn-glycerol(20:5(5Z,8Z,11Z,14Z,17Z)/16:1(9Z)) -> 1,2-Diacyl-sn-glycerol(14:0/16:1(9Z)) + Digalactosyl-diacylglycerol(20:5(5Z,8Z,11Z,14Z,17Z)/16:1(9Z)) | chloroplast | - | - | -
Galactolipid galactosyltransferase(18:1(9Z)/16:2(9Z,12Z)) | 1,2-Diacyl-3-O-galactosyl-sn-glycerol(14:0/16:1(9Z)) + 1,2-Diacyl-3-O-galactosyl-sn-glycerol(18:1(9Z)/16:2(9Z,12Z)) -> 1,2-Diacyl-sn-glycerol(14:0/16:1(9Z)) + Digalactosyl-diacylglycerol(18:1(9Z)/16:2(9Z,12Z)) | chloroplast | - | - | -
Galactolipid galactosyltransferase(20:5(5Z,8Z,11Z,14Z,17Z)/16:2(9Z,12Z)) | 1,2-Diacyl-3-O-galactosyl-sn-glycerol(14:0/16:1(9Z)) + 1,2-Diacyl-3-O-galactosyl-sn-glycerol(20:5(5Z,8Z,11Z,14Z,17Z)/16:2(9Z,12Z)) -> 1,2-Diacyl-sn-glycerol(14:0/16:1(9Z)) + Digalactosyl-diacylglycerol(20:5(5Z,8Z,11Z,14Z,17Z)/16:2(9Z,12Z)) | chloroplast | - | - | -
Galactolipid galactosyltransferase(16:1(9Z)/16:1(9Z)) | 1,2-Diacyl-3-O-galactosyl-sn-glycerol(14:0/16:1(9Z)) + 1,2-Diacyl-3-beta-D-galactosyl-sn-glycerol (n-C16 1) -> 1,2-Diacyl-sn-glycerol(14:0/16:1(9Z)) + Digalactosyl-diacylglycerol(n-C16 1) | chloroplast | - | - | -
Galactolipid galactosyltransferase(18:1(9Z)/16:3(6Z,9Z,12Z)) | 1,2-Diacyl-3-O-galactosyl-sn-glycerol(14:0/16:1(9Z)) + 1,2-Diacyl-3-O-galactosyl-sn-glycerol(18:1(9Z)/16:3(6Z,9Z,12Z)) -> 1,2-Diacyl-sn-glycerol(14:0/16:1(9Z)) + Digalactosyl-diacylglycerol(18:1(9Z)/16:3(6Z,9Z,12Z)) | chloroplast | - | - | -
Galactolipid galactosyltransferase(20:5(5Z,8Z,11Z,14Z,17Z)/16:3(6Z,9Z,12Z)) | 1,2-Diacyl-3-O-galactosyl-sn-glycerol(14:0/16:1(9Z)) + 1,2-Diacyl-3-O-galactosyl-sn-glycerol(20:5(5Z,8Z,11Z,14Z,17Z)/16:3(6Z,9Z,12Z)) -> 1,2-Diacyl-sn-glycerol(14:0/16:1(9Z)) + Digalactosyl-diacylglycerol(20:5(5Z,8Z,11Z,14Z,17Z)/16:3(6Z,9Z,12Z)) | chloroplast | - | - | -
Galactolipid acylhydrolase (MGDG)(14:0/16:1(9Z)) | 2 H2O + 1,2-Diacyl-3-O-galactosyl-sn-glycerol(14:0/16:1(9Z)) -> Galactosylglycerol C9H18O8 + 2 H+ + Hexadecenoate (n-C16:1) + Tetradecanoate (n-C14:0) | chloroplast | - | - | -
Glycerol-3-phosphate: acyl-ACP acyltransferase (18:1(9Z)) | Glycerol 3-phosphate + Cis-octadec-11-enoyl-[acyl-carrier protein] (n-C18:1) -> 1-octadec-9-enoyl-sn-glycerol 3-phosphate + Acyl carrier protein | chloroplast | - | - | -
CDP-diacylglycerol synthase (16:0/16:0) chloroplast | CTP C9H12N3O14P3 + H+ + 1,2-dihexadecanoyl-sn-glycerol 3-phosphate -> CDP-1,2-diacyl-sn-glycerol(16:0/16:0) + Diphosphate | chloroplast | - | - | -
Galactolipid galactosyltransferase(18:1(9Z)/16:1(9Z)) | Monogalactosyldiacylglycerol (1-(9Z)-octadecenoyl,2-hexadecanoyl, 18:1(9Z)/16:0) + Monogalactosyldiacylglycerol (1-(9Z)-octadecenoyl,2-(9Z)-hexadecenoyl, 18:1(9Z)/16:1(9Z)) -> 1,2-Diacyl-sn-glycerol (1-(9Z)-octadecenoyl,2-hexadecanoyl, 18:1(9Z)/16:0) + Digalactosyldiacylglycerol (1-(9Z)-octadecenoyl,2-(9Z)-hexadecenoyl, 18:1(9Z)/16:1(9Z)) | chloroplast | - | - | -
Monogalactosyldiacylglycerol synthase(18:0/16:1(9Z)) | 1,2-Diacyl-sn-glycerol(18:0/16:1(9Z)) + UDPgalactose -> H+ + 1,2-Diacyl-3-O-galactosyl-sn-glycerol(18:0/16:1(9Z)) + UDP C9H11N2O12P2 | chloroplast | - | - | -
Galactolipid acylhydrolase (MGDG)(18:0/16:1(9Z)) | 2 H2O + 1,2-Diacyl-3-O-galactosyl-sn-glycerol(18:0/16:1(9Z)) -> Galactosylglycerol C9H18O8 + 2 H+ + Hexadecenoate (n-C16:1) + Octadecanoate (n-C18:0) | chloroplast | - | - | -
Delta-12 desaturase (18:0/16:2(9Z,12Z))(MGDG sn-2) | 2 Reduced ferredoxin + 2 H+ + 1,2-Diacyl-3-O-galactosyl-sn-glycerol(18:0/16:1(9Z)) + O2 -> 2 Oxidized ferredoxin + 2 H2O + 1,2-Diacyl-3-O-galactosyl-sn-glycerol(18:0/16:2(9Z,12Z)) | chloroplast | - | - | -
Delta-6 desaturase (18:0/16:3(6Z,9Z,12Z))(MGDG sn-2) | 2 Reduced ferredoxin + 2 H+ + 1,2-Diacyl-3-O-galactosyl-sn-glycerol(18:0/16:2(9Z,12Z)) + O2 -> 2 Oxidized ferredoxin + 2 H2O + 1,2-Diacyl-3-O-galactosyl-sn-glycerol(18:0/16:3(6Z,9Z,12Z)) | chloroplast | - | - | -
Galactolipid acylhydrolase (MGDG)(18:0/16:3(6Z,9Z,12Z)) | 2 H2O + 1,2-Diacyl-3-O-galactosyl-sn-glycerol(18:0/16:3(6Z,9Z,12Z)) -> Galactosylglycerol C9H18O8 + 2 H+ + (6Z,9Z,12Z)-hexadecatrienoate (C16:3) + Octadecanoate (n-C18:0) | chloroplast | - | - | -
Stearoyl ACP delta-9 desaturase | H+ + NADPH + O2 + Octadecanoyl-ACP (n-C18:0ACP) -> 2 H2O + NADP+ + Cis-octadec-9-enoyl-[acyl-carrier protein] ((9Z)-n-C18:1) | cytosol | - | - | -
Palmitoyl ACP delta-9 desaturase | H+ + NADPH + O2 + Palmitoyl-ACP (n-C16:0ACP) -> 2 H2O + Cis-hexadec-9-enoyl-[acyl-carrier protein] (n-C16:1) + NADP+ | cytosol | - | - | -
Glycerol-3-phosphate: acyl-ACP acyltransferase (16:1(9Z)) | Glycerol 3-phosphate + Cis-hexadec-9-enoyl-[acyl-carrier protein] (n-C16:1) -> 1-hexadec-9-enoyl-sn-glycerol 3-phosphate + Acyl carrier protein | chloroplast | - | - | -
1-9-hexadecenoyl-sn-glycerol-3-phosphate O-acyltransferase (18:1(9Z)) (ACP Substrate) | 1-hexadec-9-enoyl-sn-glycerol 3-phosphate + Cis-octadec-11-enoyl-[acyl-carrier protein] (n-C18:1) -> Acyl carrier protein + 1-9-hexadecenoyl-2-9-octadecenoyl-sn-glycerol-3-phosphate | chloroplast | - | - | -
1-9-Hexadecenoyl-sn-glycerol-3-phosphate O-acyltransferase (16:0) (ACP Substrate) | 1-hexadec-9-enoyl-sn-glycerol 3-phosphate + Palmitoyl-ACP (n-C16:0ACP) -> Acyl carrier protein + 1-9-Hexadecenoyl-2-Hexadecanoyl-sn-glycerol-3-phosphate | chloroplast | - | - | -
Phosphatidate phosphatase(16:1(9Z)/16:0) chloroplast | H2O + 1-9-Hexadecenoyl-2-Hexadecanoyl-sn-glycerol-3-phosphate -> 1,2-Diacyl-sn-glycerol(16:1(9Z)/16:0) + Phosphate | chloroplast | - | - | -
Monogalactosyldiacylglycerol synthase(16:1(9Z)/16:0) | 1,2-Diacyl-sn-glycerol(16:1(9Z)/16:0) + UDPgalactose -> H+ + 1,2-Diacyl-3-O-galactosyl-sn-glycerol(16:1(9Z)/16:0) + UDP C9H11N2O12P2 | chloroplast | - | - | -
UDP-galactose-dependent DGDG synthase(16:1(9Z)/16:0) | 1,2-Diacyl-3-O-galactosyl-sn-glycerol(16:1(9Z)/16:0) + UDPgalactose -> Digalactosyl-diacylglycerol(16:1(9Z)/16:0) + H+ + UDP C9H11N2O12P2 | chloroplast | - | - | -
Galactolipid galactosyltransferase(16:1(9Z)/16:0) | 2 1,2-Diacyl-3-O-galactosyl-sn-glycerol(16:1(9Z)/16:0) -> 1,2-Diacyl-sn-glycerol(16:1(9Z)/16:0) + Digalactosyl-diacylglycerol(16:1(9Z)/16:0) | chloroplast | - | - | -
Galactolipid galactosyltransferase(16:1(9Z)/16:0) | 1,2-Diacyl-3-O-galactosyl-sn-glycerol(16:1(9Z)/16:0) + 1,2-Diacyl-3-beta-D-galactosyl-sn-glycerol (n-C16 1) -> 1,2-Diacyl-sn-glycerol (dihexadec-9-enoyl, n-C16:1) + Digalactosyl-diacylglycerol(16:1(9Z)/16:0) | chloroplast | - | - | -
Monogalactosyldiacylglycerol synthase(16:1(9Z)/16:1(9Z)) | 1,2-Diacyl-sn-glycerol (dihexadec-9-enoyl, n-C16:1) + UDPgalactose -> H+ + 1,2-Diacyl-3-beta-D-galactosyl-sn-glycerol (n-C16 1) + UDP C9H11N2O12P2 | chloroplast | - | - | -
Delta-12 desaturase (16:1(9Z)/16:2(9Z,12Z))(MGDG sn-2) | 2 Reduced ferredoxin + 2 H+ + 1,2-Diacyl-3-beta-D-galactosyl-sn-glycerol (n-C16 1) + O2 -> 2 Oxidized ferredoxin + 2 H2O + 1,2-Diacyl-3-O-galactosyl-sn-glycerol(16:1(9Z)/16:2(9Z,12Z)) | chloroplast | - | - | -
Delta-6` desaturase (16:1(9Z)/16:3(6Z,9Z,12Z))(MGDG sn-2) | 2 Reduced ferredoxin + 2 H+ + 1,2-Diacyl-3-O-galactosyl-sn-glycerol(16:1(9Z)/16:2(9Z,12Z)) + O2 -> 2 Oxidized ferredoxin + 2 H2O + 1,2-Diacyl-3-O-galactosyl-sn-glycerol(16:1(9Z)/16:3(6Z,9Z,12Z)) | chloroplast | - | - | -
Galactolipid galactosyltransferase(16:1(9Z)/16:0) | 1,2-Diacyl-3-O-galactosyl-sn-glycerol(16:1(9Z)/16:0) + 1,2-Diacyl-3-O-galactosyl-sn-glycerol(16:1(9Z)/16:3(6Z,9Z,12Z)) -> 1,2-Diacyl-sn-glycerol(16:1(9Z)/16:3(6Z,9Z,12Z)) + Digalactosyl-diacylglycerol(16:1(9Z)/16:0) | chloroplast | - | - | -
Monogalactosyldiacylglycerol synthase(16:1(9Z)/16:3(6Z,9Z,12Z)) | 1,2-Diacyl-sn-glycerol(16:1(9Z)/16:3(6Z,9Z,12Z)) + UDPgalactose -> H+ + 1,2-Diacyl-3-O-galactosyl-sn-glycerol(16:1(9Z)/16:3(6Z,9Z,12Z)) + UDP C9H11N2O12P2 | chloroplast | - | - | -
Galactolipid galactosyltransferase(16:1(9Z)/16:1(9Z)) | 1,2-Diacyl-3-O-galactosyl-sn-glycerol(16:1(9Z)/16:3(6Z,9Z,12Z)) + 1,2-Diacyl-3-beta-D-galactosyl-sn-glycerol (n-C16 1) -> 1,2-Diacyl-sn-glycerol(16:1(9Z)/16:3(6Z,9Z,12Z)) + Digalactosyl-diacylglycerol(n-C16 1) | chloroplast | - | - | -
Galactolipid galactosyltransferase(18:1(9Z)/16:1(9Z)) | 1,2-Diacyl-3-O-galactosyl-sn-glycerol(16:1(9Z)/16:3(6Z,9Z,12Z)) + Monogalactosyldiacylglycerol (1-(9Z)-octadecenoyl,2-(9Z)-hexadecenoyl, 18:1(9Z)/16:1(9Z)) -> 1,2-Diacyl-sn-glycerol(16:1(9Z)/16:3(6Z,9Z,12Z)) + Digalactosyldiacylglycerol (1-(9Z)-octadecenoyl,2-(9Z)-hexadecenoyl, 18:1(9Z)/16:1(9Z)) | chloroplast | - | - | -
Galactolipid galactosyltransferase(20:5(5Z,8Z,11Z,14Z,17Z)/16:1(9Z)) | 1,2-Diacyl-3-O-galactosyl-sn-glycerol(16:1(9Z)/16:3(6Z,9Z,12Z)) + 1,2-Diacyl-3-O-galactosyl-sn-glycerol(20:5(5Z,8Z,11Z,14Z,17Z)/16:1(9Z)) -> 1,2-Diacyl-sn-glycerol(16:1(9Z)/16:3(6Z,9Z,12Z)) + Digalactosyl-diacylglycerol(20:5(5Z,8Z,11Z,14Z,17Z)/16:1(9Z)) | chloroplast | - | - | -
Galactolipid galactosyltransferase(18:1(9Z)/16:2(9Z,12Z)) | 1,2-Diacyl-3-O-galactosyl-sn-glycerol(16:1(9Z)/16:3(6Z,9Z,12Z)) + 1,2-Diacyl-3-O-galactosyl-sn-glycerol(18:1(9Z)/16:2(9Z,12Z)) -> 1,2-Diacyl-sn-glycerol(16:1(9Z)/16:3(6Z,9Z,12Z)) + Digalactosyl-diacylglycerol(18:1(9Z)/16:2(9Z,12Z)) | chloroplast | - | - | -
Galactolipid galactosyltransferase(20:5(5Z,8Z,11Z,14Z,17Z)/16:3(6Z,9Z,12Z)) | 1,2-Diacyl-3-O-galactosyl-sn-glycerol(16:1(9Z)/16:3(6Z,9Z,12Z)) + 1,2-Diacyl-3-O-galactosyl-sn-glycerol(20:5(5Z,8Z,11Z,14Z,17Z)/16:3(6Z,9Z,12Z)) -> 1,2-Diacyl-sn-glycerol(16:1(9Z)/16:3(6Z,9Z,12Z)) + Digalactosyl-diacylglycerol(20:5(5Z,8Z,11Z,14Z,17Z)/16:3(6Z,9Z,12Z)) | chloroplast | - | - | -
Galactolipid galactosyltransferase(20:5(5Z,8Z,11Z,14Z,17Z)/16:0) | 1,2-Diacyl-3-O-galactosyl-sn-glycerol(16:1(9Z)/16:3(6Z,9Z,12Z)) + 1,2-Diacyl-3-O-galactosyl-sn-glycerol(20:5(5Z,8Z,11Z,14Z,17Z)/16:0) -> 1,2-Diacyl-sn-glycerol(16:1(9Z)/16:3(6Z,9Z,12Z)) + Digalactosyl-diacylglycerol(20:5(5Z,8Z,11Z,14Z,17Z)/16:0) | chloroplast | - | - | -
Galactolipid galactosyltransferase(20:5(5Z,8Z,11Z,14Z,17Z)/16:2(9Z,12Z)) | 1,2-Diacyl-3-O-galactosyl-sn-glycerol(16:1(9Z)/16:3(6Z,9Z,12Z)) + 1,2-Diacyl-3-O-galactosyl-sn-glycerol(20:5(5Z,8Z,11Z,14Z,17Z)/16:2(9Z,12Z)) -> 1,2-Diacyl-sn-glycerol(16:1(9Z)/16:3(6Z,9Z,12Z)) + Digalactosyl-diacylglycerol(20:5(5Z,8Z,11Z,14Z,17Z)/16:2(9Z,12Z)) | chloroplast | - | - | -
Galactolipid galactosyltransferase(18:1(9Z)/16:3(6Z,9Z,12Z)) | 1,2-Diacyl-3-O-galactosyl-sn-glycerol(16:1(9Z)/16:3(6Z,9Z,12Z)) + 1,2-Diacyl-3-O-galactosyl-sn-glycerol(18:1(9Z)/16:3(6Z,9Z,12Z)) -> 1,2-Diacyl-sn-glycerol(16:1(9Z)/16:3(6Z,9Z,12Z)) + Digalactosyl-diacylglycerol(18:1(9Z)/16:3(6Z,9Z,12Z)) | chloroplast | - | - | -
Galactolipid acylhydrolase (MGDG)(16:1(9Z)/16:3(6Z,9Z,12Z)) | 2 H2O + 1,2-Diacyl-3-O-galactosyl-sn-glycerol(16:1(9Z)/16:3(6Z,9Z,12Z)) -> Galactosylglycerol C9H18O8 + 2 H+ + (6Z,9Z,12Z)-hexadecatrienoate (C16:3) + Hexadecenoate (n-C16:1) | chloroplast | - | - | -
Delta-12 desaturase (16:2(9Z,12Z)/16:3(6Z,9Z,12Z))(MGDG sn-1) | 2 Reduced ferredoxin + 2 H+ + 1,2-Diacyl-3-O-galactosyl-sn-glycerol(16:1(9Z)/16:3(6Z,9Z,12Z)) + O2 -> 2 Oxidized ferredoxin + 2 H2O + 1,2-Diacyl-3-O-galactosyl-sn-glycerol(16:2(9Z,12Z)/16:3(6Z,9Z,12Z)) | chloroplast | - | - | -
Galactolipid acylhydrolase (MGDG)(16:2(9Z,12Z)/16:3(6Z,9Z,12Z)) | 2 H2O + 1,2-Diacyl-3-O-galactosyl-sn-glycerol(16:2(9Z,12Z)/16:3(6Z,9Z,12Z)) -> Galactosylglycerol C9H18O8 + 2 H+ + (6Z,9Z,12Z)-hexadecatrienoate (C16:3) + (9Z,12Z)-hexadecadienoate | chloroplast | - | - | -
Galactolipid galactosyltransferase(16:1(9Z)/16:0) | 1,2-Diacyl-3-O-galactosyl-sn-glycerol(16:1(9Z)/16:0) + 1,2-Diacyl-3-O-galactosyl-sn-glycerol(16:1(9Z)/16:2(9Z,12Z)) -> 1,2-Diacyl-sn-glycerol(16:1(9Z)/16:2(9Z,12Z)) + Digalactosyl-diacylglycerol(16:1(9Z)/16:0) | chloroplast | - | - | -
Monogalactosyldiacylglycerol synthase(16:1(9Z)/16:2(9Z,12Z)) | 1,2-Diacyl-sn-glycerol(16:1(9Z)/16:2(9Z,12Z)) + UDPgalactose -> H+ + 1,2-Diacyl-3-O-galactosyl-sn-glycerol(16:1(9Z)/16:2(9Z,12Z)) + UDP C9H11N2O12P2 | chloroplast | - | - | -
Galactolipid galactosyltransferase(16:1(9Z)/16:1(9Z)) | 1,2-Diacyl-3-O-galactosyl-sn-glycerol(16:1(9Z)/16:2(9Z,12Z)) + 1,2-Diacyl-3-beta-D-galactosyl-sn-glycerol (n-C16 1) -> 1,2-Diacyl-sn-glycerol(16:1(9Z)/16:2(9Z,12Z)) + Digalactosyl-diacylglycerol(n-C16 1) | chloroplast | - | - | -
Galactolipid galactosyltransferase(18:1(9Z)/16:1(9Z)) | 1,2-Diacyl-3-O-galactosyl-sn-glycerol(16:1(9Z)/16:2(9Z,12Z)) + Monogalactosyldiacylglycerol (1-(9Z)-octadecenoyl,2-(9Z)-hexadecenoyl, 18:1(9Z)/16:1(9Z)) -> 1,2-Diacyl-sn-glycerol(16:1(9Z)/16:2(9Z,12Z)) + Digalactosyldiacylglycerol (1-(9Z)-octadecenoyl,2-(9Z)-hexadecenoyl, 18:1(9Z)/16:1(9Z)) | chloroplast | - | - | -
Galactolipid galactosyltransferase(20:5(5Z,8Z,11Z,14Z,17Z)/16:1(9Z)) | 1,2-Diacyl-3-O-galactosyl-sn-glycerol(16:1(9Z)/16:2(9Z,12Z)) + 1,2-Diacyl-3-O-galactosyl-sn-glycerol(20:5(5Z,8Z,11Z,14Z,17Z)/16:1(9Z)) -> 1,2-Diacyl-sn-glycerol(16:1(9Z)/16:2(9Z,12Z)) + Digalactosyl-diacylglycerol(20:5(5Z,8Z,11Z,14Z,17Z)/16:1(9Z)) | chloroplast | - | - | -
Galactolipid galactosyltransferase(20:5(5Z,8Z,11Z,14Z,17Z)/16:2(9Z,12Z)) | 1,2-Diacyl-3-O-galactosyl-sn-glycerol(16:1(9Z)/16:2(9Z,12Z)) + 1,2-Diacyl-3-O-galactosyl-sn-glycerol(20:5(5Z,8Z,11Z,14Z,17Z)/16:2(9Z,12Z)) -> 1,2-Diacyl-sn-glycerol(16:1(9Z)/16:2(9Z,12Z)) + Digalactosyl-diacylglycerol(20:5(5Z,8Z,11Z,14Z,17Z)/16:2(9Z,12Z)) | chloroplast | - | - | -